# Lysine biosynthesis - Streptococcus salivarius JIM8777
KEGG pathway stj00300
Organism: Streptococcus salivarius JIM8777 (Prokaryotes > Bacteria > Bacilli > Streptococcus)
Projected from a reference pathway through KEGG orthologs, so not all of it need apply to this organism.
Only part of this genome's gene assignments is listed here.
Class: Metabolism > Amino acid metabolism

Lysine biosynthesis, succinyl-DAP pathway, aspartate => lysine (module M00016, partly present)
(1) L-Aspartate => 4-Phospho-L-aspartate. ATP + L-Aspartate <=> ADP + 4-Phospho-L-aspartate (R00480, EC 2.7.2.4). Catalysed by aspartate kinase: lysC (SALIVA_0359).
(2) 4-Phospho-L-aspartate => L-Aspartate 4-semialdehyde. L-Aspartate 4-semialdehyde + Orthophosphate + NADP+ <=> 4-Phospho-L-aspartate + NADPH + H+ (R02291, EC 1.2.1.11). Catalysed by aspartate-semialdehyde dehydrogenase: asd (SALIVA_1293).
(3) L-Aspartate 4-semialdehyde => (2S,4S)-4-Hydroxy-2,3,4,5-tetrahydrodipicolinate. L-Aspartate 4-semialdehyde + Pyruvate <=> (2S,4S)-4-Hydroxy-2,3,4,5-tetrahydrodipicolinate + H2O (R10147, EC 4.3.3.7). Catalysed by 4-hydroxy-tetrahydrodipicolinate synthase: dapA (SALIVA_1292).
(4) (2S,4S)-4-Hydroxy-2,3,4,5-tetrahydrodipicolinate => 2,3,4,5-Tetrahydrodipicolinate. 2,3,4,5-Tetrahydrodipicolinate + NAD+ + H2O <=> (2S,4S)-4-Hydroxy-2,3,4,5-tetrahydrodipicolinate + NADH + H+ (R04198, EC 1.17.1.8). Catalysed by 4-hydroxy-tetrahydrodipicolinate reductase: dapB (SALIVA_0398). Alternatively: 2,3,4,5-Tetrahydrodipicolinate + NADP+ + H2O <=> (2S,4S)-4-Hydroxy-2,3,4,5-tetrahydrodipicolinate + NADPH + H+ (R04199, EC 1.17.1.8). Catalysed by 4-hydroxy-tetrahydrodipicolinate reductase: dapB.
(5) 2,3,4,5-Tetrahydrodipicolinate => N-Succinyl-2-L-amino-6-oxoheptanedioate. Succinyl-CoA + 2,3,4,5-Tetrahydrodipicolinate + H2O <=> CoA + N-Succinyl-2-L-amino-6-oxoheptanedioate (R04365, EC 2.3.1.117). Catalysed by 2,3,4,5-tetrahydropyridine-2,6-dicarboxylate N-succinyltransferase: dapD (SALIVA_1907).
(6) N-Succinyl-2-L-amino-6-oxoheptanedioate <=> N-Succinyl-LL-2,6-diaminoheptanedioate. N-Succinyl-LL-2,6-diaminoheptanedioate + 2-Oxoglutarate <=> N-Succinyl-2-L-amino-6-oxoheptanedioate + L-Glutamate (R04475, EC 2.6.1.17). Catalysed by acetylornithine/N-succinyldiaminopimelate aminotransferase: argD (SALIVA_0450).
(7) N-Succinyl-LL-2,6-diaminoheptanedioate => LL-2,6-Diaminoheptanedioate. N-Succinyl-LL-2,6-diaminoheptanedioate + H2O <=> Succinate + LL-2,6-Diaminoheptanedioate (R02734, EC 3.5.1.18). Catalysed by succinyl-diaminopimelate desuccinylase: SALIVA_0283.
(8) LL-2,6-Diaminoheptanedioate <=> meso-2,6-Diaminoheptanedioate. Reaction R02735.
(9) meso-2,6-Diaminoheptanedioate => L-Lysine. meso-2,6-Diaminoheptanedioate <=> L-Lysine + CO2 (R00451, EC 4.1.1.20). Catalysed by diaminopimelate decarboxylase: lysA (SALIVA_0249).

Lysine biosynthesis, acetyl-DAP pathway, aspartate => lysine (module M00525, partly present)
(1) L-Aspartate => 4-Phospho-L-aspartate. Reaction R00480 (lysC), as in step 1 of module M00016.
(2) 4-Phospho-L-aspartate => L-Aspartate 4-semialdehyde. Reaction R02291 (asd), as in step 2 of module M00016.
(3) L-Aspartate 4-semialdehyde => (2S,4S)-4-Hydroxy-2,3,4,5-tetrahydrodipicolinate. Reaction R10147 (dapA), as in step 3 of module M00016.
(4) (2S,4S)-4-Hydroxy-2,3,4,5-tetrahydrodipicolinate => 2,3,4,5-Tetrahydrodipicolinate. Reaction R04198 (dapB), as in step 4 of module M00016. Alternatively: Reaction R04199 (dapB), as in step 4 of module M00016.
(5) 2,3,4,5-Tetrahydrodipicolinate => N-Acetyl-L-2-amino-6-oxopimelate. Reaction R04364.
(6) N-Acetyl-L-2-amino-6-oxopimelate => N6-Acetyl-LL-2,6-diaminoheptanedioate. N6-Acetyl-LL-2,6-diaminoheptanedioate + 2-Oxoglutarate <=> N-Acetyl-L-2-amino-6-oxopimelate + L-Glutamate (R04467, EC 2.6.1.-). Catalysed by aminotransferase: araT (SALIVA_0036).
(7) N6-Acetyl-LL-2,6-diaminoheptanedioate <=> LL-2,6-Diaminoheptanedioate. N6-Acetyl-LL-2,6-diaminoheptanedioate + H2O <=> Acetate + LL-2,6-Diaminoheptanedioate (R02733, EC 3.5.1.47). Catalysed by N-acetyldiaminopimelate deacetylase: hipO3 (SALIVA_1906).
(8) LL-2,6-Diaminoheptanedioate <=> meso-2,6-Diaminoheptanedioate. Reaction R02735.
(9) meso-2,6-Diaminoheptanedioate => L-Lysine. Reaction R00451 (lysA), as in step 9 of module M00016.

Further reactions
UDP-N-acetylmuramoyl-L-alanyl-gamma-D-glutamyl-meso-2,6-diaminopimelate => UDP-N-acetylmuramoyl-L-alanyl-D-glutamyl-6-carboxy-L-lysyl-D-alanyl-D-alanine. ATP + UDP-N-acetylmuramoyl-L-alanyl-gamma-D-glutamyl-meso-2,6-diaminopimelate + D-Alanyl-D-alanine <=> ADP + Orthophosphate + UDP-N-acetylmuramoyl-L-alanyl-D-glutamyl-6-carboxy-L-lysyl-D-alanyl-D-alanine (R04617, EC 6.3.2.10). Catalysed by UDP-N-acetylmuramoyl-tripeptide--D-alanyl-D-alanine ligase: murF (SALIVA_1630).
L-Homoserine <=> L-Aspartate 4-semialdehyde. L-Homoserine + NAD+ <=> L-Aspartate 4-semialdehyde + NADH + H+ (R01773, EC 1.1.1.3). Catalysed by homoserine dehydrogenase: hom (SALIVA_0452).
L-Homoserine <=> L-Aspartate 4-semialdehyde. L-Homoserine + NADP+ <=> L-Aspartate 4-semialdehyde + NADPH + H+ (R01775, EC 1.1.1.3). Catalysed by homoserine dehydrogenase: hom.
